Butanoate metabolism in Bacillus cereus VD140
Subsystem of AGORA2 Bacillus cereus VD140, a genome-scale metabolic model of Bacillus cereus VD140, version 2.01. It holds 15 reactions and 26 genes.

1. 2-hydroxyglutarate dehydrogenase (2HYDOGDH), EC 1.1.99.2
   2-Oxoglutarate + H+ + NADH <-> 2-hydroxyglutarate + NAD+  (cytosol)
   Genes: WP_016117470.1

2. Acetyl-CoA:acetoacetyl-CoA transferase, reversible (ACACCTr), EC 2.8.3.8
   Acetoacetyl-CoA + Acetate <-> Acetoacetate + Acetyl-CoA  (cytosol)
   Genes: IIY_RS09775 and IIY_RS09780

3. (R)-3-Hydroxybutanoate:NAD+ oxidoreductase (BDH), EC 1.1.1.30
   (R)-3-hydroxybutyrate + NAD+ <-> Acetoacetate + H+ + NADH  (cytosol)
   Genes: IIY_RS20290 or WP_000258428.1

4. acetoin dehydrogenase complex (ACTNDH), EC 2.3.1.190
   (R)-Acetoin + CoA + NAD+ <-> Acetaldehyde + Acetyl-CoA + H+ + NADH  (cytosol)
   Genes: IIY_RS13710 and IIY_RS13720 and IIY_RS13715 and IIY_RS13705

5. Acetyl-CoA:butyrate-CoA transferase, reversible (BUTCTr), EC 2.8.3.8
   Acetate + Butanoyl-CoA <-> Acetyl-CoA + Butyrate  (cytosol)
   Genes: IIY_RS09780 and IIY_RS09775

6. Butyrate kinase, reversible (BUTKr), EC 2.7.2.7
   ATP + Butyrate <-> ADP + Butanoyl phosphate  (cytosol)
   Genes: IIY_RS20985 or WP_000115780.1

7. acetolactate decarboxylase (ACLDC), EC 4.1.1.5
   (S)-2-Acetolactate + H+ -> (R)-Acetoin + CO2  (cytosol)
   Genes: IIY_RS03005 or WP_016117264.1

8. R R butanediol dehydrogenase (BTDD_RR), EC 1.1.1.4
   R R 2 3 Butanediol + NAD+ <-> (R)-Acetoin + H+ + NADH  (cytosol)
   Genes: IIY_RS01815

9. Glutaconyl-1-CoA carboxy-lyase (GLUTACCOACL)
   Glutaconoyl-CoA <-> crotonoyl-CoA(4-) + CO2  (cytosol)
   Genes: WP_033693989.1

10. acyl-CoA dehydrogenase (butanoyl-CoA) (ACOAD1), EC 1.3.8.1
   crotonoyl-CoA(4-) + H+ + NADH <-> Butanoyl-CoA + NAD+  (cytosol)
   Genes: IIY_RS09985 or IIY_RS26885 or IIY_RS26880 or IIY_RS15330 or IIY_RS25310

11. acyl-CoA dehydrogenase (butanoyl-CoA) (ACOAD1fi)
   Butanoyl-CoA + FAD -> crotonoyl-CoA(4-) + FADH2  (cytosol)
   Genes: IIY_RS12625

12. Hydroxymethylglutaryl-CoA lyase (HMGL), EC 4.1.3.4
   Hydroxymethylglutaryl-CoA -> Acetoacetate + Acetyl-CoA  (cytosol)
   Genes: IIY_RS12640 or WP_000775429.1

13. acetoacetyl-CoA reductase reversible (PHPB2i)
   Acetoacetyl-CoA + H+ + NADPH -> (S)-3-hydroxybutanoyl-CoA(4-) + NADP+  (cytosol)
   Genes: (IIY_RS26890 or WP_000538874.1) or (WP_000538874.1 or IIY_RS26890)

14. (S,S)-Butane-2,3-diol:NAD+ oxidoreductase (SBTDOX), EC 1.1.1.76
   (S,S)-2,3-Butanediol + NAD+ <-> (S)-Acetoin + H+ + NADH  (cytosol)
   Genes: IIY_RS01815

15. succinate-semialdehyde dehydrogenase (NAD), reversible (SSALxr), EC 1.2.1.16, 1.2.1.24
   H2O + NAD+ + Succinic semialdehyde <-> 2 H+ + NADH + Succinate  (cytosol)
   Genes: WP_000633346.1